beta-Alanine metabolism in an organism or community that the file does not name
Subsystem of model_aferrooxidans_tese (ruirnunes/MicrobialCommunity), a genome-scale metabolic model of an organism or community that the file does not name. It holds 3 reactions and 4 genes.

1. 4-Aminobutyraldehyde + NAD+ + H2O <=> 4-Aminobutanoate + NADH + H+, EC 1.2.1.19, 1.2.1.3
   4-Aminobutyraldehyde + NAD+ + H2O <-> NADH + 4-Aminobutanoate + H+  (cytoplasmic)
   Genes: Afer_0265 or Afer_0573
   KEGG R02549

2. L-Aspartate => beta-Alanine + CO2, EC 4.1.1.15, 4.1.1.11
   L-Aspartate -> beta-Alanine + CO2  (cytoplasmic)
   Genes: Afer_1640
   KEGG R00489

3. ATP + (R)-Pantoate + beta-Alanine => AMP + Diphosphate + Pantothenate, EC 6.3.2.1
   beta-Alanine + (R)-Pantoate + ATP -> Diphosphate + Pantothenate + AMP  (cytoplasmic)
   Genes: Afer_1908
   KEGG R02473

Genes: Afer_0265, Afer_0573, Afer_1908, Afer_1640